A KEGG organism pathway
Organism: Hordeum vulgare subsp. vulgare (domesticated barley) (Eukaryotes > Plants > Monocots > Grass family)
Derived from the reference map by orthology, which does not show that the pathway is active here.

Reaction sequence 1:
Step 1: Nitrate => Nitrite. Nitrite + NAD+ + H2O <=> Nitrate + NADH + H+ (R00794, EC 1.7.1.1, 1.7.1.2). Catalysed by nitrate reductase (NAD(P)H): 123404242, 123404584. Alternatively: Nitrite + NADP+ + H2O <=> Nitrate + NADPH + H+ (R00796, EC 1.7.1.2, 1.7.1.3). Catalysed by nitrate reductase (NAD(P)H): 123404242, 123404584.
Step 2: Nitrite => Ammonia. Ammonia + 2 H2O + 6 Oxidized ferredoxin <=> Nitrite + 6 Reduced ferredoxin + 6 H+ (R00790, EC 1.7.7.1). Catalysed by ferredoxin-nitrite reductase: 123402599.

Name of this pathway: Nitrogen cycle - Hordeum vulgare subsp. vulgare (domesticated barley)
KEGG pathway hvg01310
Class: Pathway map

This map is essentially the same as map00910 Nitrogen metabolism, but an emphasis here is how chemical compounds are transformed as a biogeochemical cycle and how different microorganisms are involved in specific transformation processes represented by KEGG module M numbers. They include: nitrogen fixation of converting atmospheric nitrogen to ammonia by diazotrophs, such as Rhizobium and Klebsiella, nitrification or oxidation of ammonia to nitrite and nitrate by denitrifying bacteria, such as Nitrosospira, denitrification or reduction of nitrate ultimately to molecular nitrogen by denitrifying bacteria, such as Pseudomonas, dissimilatory nitrate reduction from nitrate to ammonia by many bacteria including Enterobacteria, and annamox or anaerobic ammonium oxidation for conversion of nitrite and ammonium ion directly to molecular nitrogen by certain Planctomycetota. In the nitrogen cycle, eukaryotes are involved only in the energy-consuming assimilatory nitrate reduction. More details of organism groups responsible for each transformation step can be viewed from Taxonomy mapping.

Modules complete in this genome:
- Assimilatory nitrate reduction, nitrate => ammonia (M00531)
